Cardiolipin Biosynthesis CL(a-13:0/a-21:0/i-21:0/i-17:0) (SMP0044892, PW045796)

Organism: Homo sapiens
Category: Disease

Description
Cardiolipin (CL) is an important component of the inner mitochondrial membrane where it constitutes about 20% of the total lipid composition. It is essential for the optimal function of numerous enzymes that are involved in mitochondrial energy metabolism. (Wikipedia) Cardiolipin biosynthesis occurs mainly in the mitochondria, but there also exists an alternative synthesis route for CDP-diacylglycerol that takes place in the endoplasmic reticulum. This second route may supplement this pathway. All membrane-localized enzymes are coloured dark green in the image. First, dihydroxyacetone phosphate (or glycerone phosphate) from glycolysis is used by the cytosolic enzyme glycerol-3-phosphate dehydrogenase [NAD(+)] to synthesize sn-glycerol 3-phosphate. Second, the mitochondrial outer membrane enzyme glycerol-3-phosphate acyltransferase esterifies an acyl-group to the sn-1 position of sn-glycerol 3-phosphate to form 1-acyl-sn-glycerol 3-phosphate (lysophosphatidic acid or LPA). Third, the enzyme 1-acyl-sn-glycerol-3-phosphate acyltransferase converts LPA into phosphatidic acid (PA or 1,2-diacyl-sn-glycerol 3-phosphate) by esterifying an acyl-group to the sn-2 position of the glycerol backbone. PA is then transferred to the inner mitochondrial membrane to continue cardiolipin synthesis. Fourth, magnesium-dependent phosphatidate cytidylyltransferase catalyzes the conversion of PA into CDP-diacylglycerol. Fifth, CDP-diacylglycerol--glycerol-3-phosphate 3-phosphatidyltransferase synthesizes phosphatidylglycerophosphate (PGP). Sixth, phosphatidylglycerophosphatase and protein-tyrosine phosphatase dephosphorylates PGP to form phosphatidylglycerol (PG). Last, cardiolipin synthase catalyzes the synthesis of cardiolipin by transferring a phosphatidyl group from a second CDP-diacylglycerol to PG. It requires a divalent metal cation cofactor. Newly synthesized cardiolipins undergo remodeling, a process carried out by the enzyme tafazzin. A mutated tafazzin gene disrupts this post-synthetic remodeling and causes Barth syndrome (BTHS), an X-linked human disease (PMID: 16973164). BTHS patients seem to lack acyl specificity and consequently, many potential cardiolipin species can exist (PMID: 16226238).

Proteins
Phosphatidate cytidylyltransferase 2 (CDS2, O95674); Cardiolipin synthase (CRLS1, Q9UJA2); CDP-diacylglycerol--glycerol-3-phosphate 3-phosphatidyltransferase, mitochondrial (PGS1, Q32NB8); Glycerol-3-phosphate acyltransferase 1, mitochondrial (GPAM, Q9HCL2); Glycerol-3-phosphate dehydrogenase [NAD(+)], cytoplasmic (GPD1, P21695); Phosphatidylglycerophosphatase and protein-tyrosine phosphatase 1 (PTPMT1, Q8WUK0); 1-acyl-sn-glycerol-3-phosphate acyltransferase epsilon (AGPAT5, Q9NUQ2)

Metabolites
Anteisoheneicosanoyl-CoA; Anteisotridecanoyl-CoA; CDP-DG(a-13:0/a-21:0); CDP-DG(i-21:0/i-17:0); CL(a-13:0/a-21:0/i-21:0/i-17:0); Coenzyme A; Cytidine monophosphate; Cytidine triphosphate; Dihydroxyacetone phosphate; Glycerol 3-phosphate; Hydrogen Ion; LPA(a-13:0/0:0); NAD; NADH; PA(a-13:0/a-21:0); PG(a-13:0/a-21:0); PGP(a-13:0/a-21:0); Phosphate; Pyrophosphate; Water

Reactions
1. NADH + Dihydroxyacetone phosphate + Hydrogen Ion => NAD + Glycerol 3-phosphate; catalyst: Glycerol-3-phosphate dehydrogenase [NAD(+)], cytoplasmic (GPD1)
2. Anteisotridecanoyl-CoA + Glycerol 3-phosphate => Coenzyme A + LPA(a-13:0/0:0); catalyst: Glycerol-3-phosphate acyltransferase 1, mitochondrial (GPAM)
3. Anteisoheneicosanoyl-CoA + LPA(a-13:0/0:0) => Coenzyme A + PA(a-13:0/a-21:0); catalyst: 1-acyl-sn-glycerol-3-phosphate acyltransferase epsilon (AGPAT5)
4. Cytidine triphosphate + PA(a-13:0/a-21:0) => CDP-DG(a-13:0/a-21:0) + Pyrophosphate; catalyst: Phosphatidate cytidylyltransferase 2 (CDS2); EC 2.7.7.41
5. CDP-DG(a-13:0/a-21:0) + Glycerol 3-phosphate => Cytidine monophosphate + PGP(a-13:0/a-21:0); catalyst: CDP-diacylglycerol--glycerol-3-phosphate 3-phosphatidyltransferase, mitochondrial (PGS1); EC 2.7.8.5
6. PGP(a-13:0/a-21:0) + Water => PG(a-13:0/a-21:0) + Phosphate; catalyst: Phosphatidylglycerophosphatase and protein-tyrosine phosphatase 1 (PTPMT1)
7. PG(a-13:0/a-21:0) + CDP-DG(i-21:0/i-17:0) => Cytidine monophosphate + CL(a-13:0/a-21:0/i-21:0/i-17:0); catalyst: Cardiolipin synthase (CRLS1)

Linked pathways
Glycolysis via Dihydroxyacetone phosphate

References
PMID 16678169, PMID 21173190, PMID 22409430, PMID 18238778, PMID 16460752, PMID 24549054, PMID 7772607, PMID 14702039, PMID 17974005